One subsystem of SRR9206143.asm1 (Gibbons-Lab/2021_microbiome_course_data), a genome-scale metabolic model of an organism or community that the file does not name: 7 reactions and 2 genes.
The model file names no subsystems; reactions are grouped by the subsystem or pathway that their identifiers have in BiGG, VMH, KEGG or MetaCyc, so a group may be only a fragment of its pathway.

reaction | equation | compartment | EC | gene rule | PMID
4 hydroxyphenylacetate 3 monooxygenase nadh | 4-Hydroxyphenylacetate + H+ + NADH + O2 → 3-4-Dihydroxyphenylacetate + H2O + NAD+ | cytosol | 1.14.14.9 | - | -
3 4 dihydroxyphenylacetate 2 3 dioxygenase | 3-4-Dihydroxyphenylacetate + O2 → 2-Hydroxy-5-carboxymethylmuconate-Semialdehyde + H+ | cytosol | 1.13.11.15 | - | -
4 carboxy 2 hydroxymuconate 6 semialdehyde dehydrogenase | 2-Hydroxy-5-carboxymethylmuconate-Semialdehyde + H2O + NAD+ → 5-Carboxymethyl-2-hydroxymuconate + 2 H+ + NADH | cytosol | 1.1.1.312, 1.2.1.60 | - | -
5 carboxymethyl 2 hydroxymuconate delta isomerase | 5-Carboxymethyl-2-hydroxymuconate → 5-Carboxy-2-oxohept-3-enedioate | cytosol | 5.3.3.10 | - | -
5 carboxy 2 oxohept 3 enedioate decarboxylation | 5-Carboxy-2-oxohept-3-enedioate + H+ → 2-Hydroxyhepta-2-4-dienedioate + CO2 | cytosol | - | k141_31_16 | -
2hh24dd hydratase | 2-Hydroxyhepta-2-4-dienedioate + H2O → 4-Hydroxy-2-ketopimelate | cytosol | - | - | -
4h2kpi Lyase | 4-Hydroxy-2-ketopimelate → Pyruvate + Succinic semialdehyde | cytosol | 4.1.2.52 | k141_51_11 | -

Genes: k141_51_11, k141_31_16

Subsystem: 4 hydroxyphenylacetate catabolism